A KEGG organism pathway
Organism: Micrococcus lylae (Prokaryotes > Bacteria > Actinomycetota > Micrococcus)
Projected from a reference pathway through KEGG orthologs, so not all of it need apply to this organism.
Only part of this genome's gene assignments is listed here.

Reaction sequence 1
(1) ADP => dADP. dADP + Thioredoxin disulfide + H2O <=> Thioredoxin + ADP (R02017, EC 1.17.4.1). Catalysed by ribonucleoside-diphosphate reductase alpha chain: nrdE (CJ228_002980), nrdE (CJ228_009695); ribonucleoside-diphosphate reductase beta chain: nrdF (CJ228_002985), nrdF (CJ228_009700).
(2) dADP <=> dATP. ATP + dADP <=> ADP + dATP (R01137, EC 2.7.4.6). Catalysed by nucleoside-diphosphate kinase: ndk (CJ228_002830).
(3) New starting compound: GDP => dGDP. dGDP + Thioredoxin disulfide + H2O <=> GDP + Thioredoxin (R02019, EC 1.17.4.1). Catalysed by ribonucleoside-diphosphate reductase alpha chain: nrdE; ribonucleoside-diphosphate reductase beta chain: nrdF.
(4) dGDP <=> dGTP. ATP + dGDP <=> ADP + dGTP (R01857, EC 2.7.4.6). Catalysed by nucleoside-diphosphate kinase: ndk.
(5) New starting compound: CDP => dCDP. dCDP + Thioredoxin disulfide + H2O <=> Thioredoxin + CDP (R02024, EC 1.17.4.1). Catalysed by ribonucleoside-diphosphate reductase alpha chain: nrdE; ribonucleoside-diphosphate reductase beta chain: nrdF.
(6) dCDP <=> dCTP. ATP + dCDP <=> ADP + dCTP (R02326, EC 2.7.4.6). Catalysed by nucleoside-diphosphate kinase: ndk.
(7) New starting compound: UDP <=> dUDP. dUDP + Thioredoxin disulfide + H2O <=> Thioredoxin + UDP (R02018, EC 1.17.4.1). Catalysed by ribonucleoside-diphosphate reductase alpha chain: nrdE; ribonucleoside-diphosphate reductase beta chain: nrdF.
(8) dUDP <=> dUTP. ATP + dUDP <=> ADP + dUTP (R02331, EC 2.7.4.6). Catalysed by nucleoside-diphosphate kinase: ndk.

Reaction sequence 2
(1) UDP <=> dUDP. Reaction R02018 (nrdE, nrdF), as in step 7 of reaction sequence 1.
(2) dUDP <=> dUTP. Reaction R02331 (ndk), as in step 8 of reaction sequence 1.
(3) dUTP => dUMP. dUTP + H2O <=> dUMP + Diphosphate (R02100, EC 3.6.1.23). Catalysed by dUTP diphosphatase: dut (CJ228_004330).
(4) dUMP => dTMP. dUMP + 5,10-Methylenetetrahydrofolate <=> Dihydrofolate + dTMP (R02101, EC 2.1.1.45). Catalysed by thymidylate synthase: CJ228_006350.
(5) dTMP => dTDP. ATP + dTMP <=> ADP + dTDP (R02094, EC 2.7.4.9). Catalysed by dTMP kinase: tmk (CJ228_011500).
(6) dTDP <=> dTTP. ATP + dTDP <=> ADP + dTTP (R02093, EC 2.7.4.6). Catalysed by nucleoside-diphosphate kinase: ndk.

Reaction sequence 3
(1) IMP => Xanthosine 5'-phosphate. IMP + NAD+ + H2O <=> Xanthosine 5'-phosphate + NADH + H+ (R01130, EC 1.1.1.205). Catalysed by IMP dehydrogenase: CJ228_005870, guaB (CJ228_005875).
(2) Xanthosine 5'-phosphate => GMP. ATP + Xanthosine 5'-phosphate + Ammonia <=> AMP + Diphosphate + GMP (R01230, EC 6.3.5.2). Catalysed by GMP synthase (glutamine-hydrolysing): guaA (CJ228_005855), CJ228_010960. Alternatively: ATP + Xanthosine 5'-phosphate + L-Glutamine + H2O <=> AMP + Diphosphate + GMP + L-Glutamate (R01231, EC 6.3.5.2). Catalysed by GMP synthase (glutamine-hydrolysing): guaA, CJ228_010960.
(3) GMP <=> GDP. ATP + GMP <=> ADP + GDP (R00332, EC 2.7.4.8). Catalysed by guanylate kinase: gmk (CJ228_004010).
(4) GDP <=> GTP. ATP + GDP <=> ADP + GTP (R00330, EC 2.7.4.6). Catalysed by nucleoside-diphosphate kinase: ndk.

Reaction sequence 4
(1) UMP <=> UDP. ATP + UMP <=> ADP + UDP (R00158, EC 2.7.4.22). Catalysed by uridylate kinase: pyrH (CJ228_001155).
(2) UDP <=> UTP. ATP + UDP <=> ADP + UTP (R00156, EC 2.7.4.6). Catalysed by nucleoside-diphosphate kinase: ndk.
(3) UTP => CTP. ATP + UTP + Ammonia <=> ADP + Orthophosphate + CTP (R00571, EC 6.3.4.2). Catalysed by CTP synthase: CJ228_004815. Alternatively: ATP + UTP + L-Glutamine + H2O <=> ADP + Orthophosphate + CTP + L-Glutamate (R00573, EC 6.3.4.2). Catalysed by CTP synthase: CJ228_004815.
(4) CTP <=> CDP. ATP + CDP <=> ADP + CTP (R00570, EC 2.7.4.6). Catalysed by nucleoside-diphosphate kinase: ndk.

Reaction sequence 5
(1) IMP => N6-(1,2-Dicarboxyethyl)-AMP. GTP + IMP + L-Aspartate <=> GDP + Orthophosphate + N6-(1,2-Dicarboxyethyl)-AMP (R01135, EC 6.3.4.4). Catalysed by adenylosuccinate synthase: CJ228_010475.
(2) N6-(1,2-Dicarboxyethyl)-AMP => AMP. N6-(1,2-Dicarboxyethyl)-AMP <=> Fumarate + AMP (R01083, EC 4.3.2.2). Catalysed by adenylosuccinate lyase: purB (CJ228_007895).
(3) AMP <=> ADP. ATP + AMP <=> 2 ADP (R00127, EC 2.7.4.3). Catalysed by adenylate kinase: CJ228_006085.
(4) ADP <=> ATP. ATP + NDP <=> ADP + Nucleoside triphosphate (R00331, EC 2.7.4.6). Catalysed by nucleoside-diphosphate kinase: ndk.

Reaction sequence 6 (genes listed for only part of it)
(1) AMP => IMP. Reaction R00181.
(2) IMP => Inosine. IMP + H2O <=> Inosine + Orthophosphate (R01126, EC 3.1.3.5). Catalysed by 5'-nucleotidase: CJ228_011465.
(3) From the substrate of step 1: AMP => Adenosine. AMP + H2O <=> Adenosine + Orthophosphate (R00183, EC 3.1.3.5). Catalysed by 5'-nucleotidase: CJ228_011465.
(4) Adenosine => Inosine. Adenosine + H2O <=> Inosine + Ammonia (R01560, EC 3.5.4.4). Catalysed by adenosine deaminase: CJ228_000290; purine-nucleoside/S-methyl-5'-thioadenosine phosphorylase / adenosine deaminase: CJ228_004570.
(5) Inosine <=> Hypoxanthine. Inosine + Orthophosphate <=> Hypoxanthine + alpha-D-Ribose 1-phosphate (R01863, EC 2.4.2.1). Catalysed by purine-nucleoside phosphorylase: CJ228_000625; purine-nucleoside/S-methyl-5'-thioadenosine phosphorylase / adenosine deaminase: CJ228_004570.
(6) Hypoxanthine => Xanthine. Reaction R01768 or R01769.
(7) Xanthine => Urate. Reaction R02103 or R02107.

Reaction sequence 7 (genes listed for only part of it)
(1) GMP => Guanosine. GMP + H2O <=> Guanosine + Orthophosphate (R01227, EC 3.1.3.5). Catalysed by 5'-nucleotidase: CJ228_011465.
(2) Guanosine <=> Guanine. Guanosine + Orthophosphate <=> Guanine + alpha-D-Ribose 1-phosphate (R02147, EC 2.4.2.1). Catalysed by purine-nucleoside phosphorylase: CJ228_000625; purine-nucleoside/S-methyl-5'-thioadenosine phosphorylase / adenosine deaminase: CJ228_004570.
(3) Guanine => Xanthine. Reaction R01676.
(4) Xanthine => Urate. Reaction R02103 or R02107.

Further reactions
* Adenine <=> AMP. AMP + Diphosphate <=> Adenine + 5-Phospho-alpha-D-ribose 1-diphosphate (R00190, EC 2.4.2.7). Catalysed by adenine phosphoribosyltransferase: CJ228_004735.
* Hypoxanthine => IMP. IMP + Diphosphate <=> Hypoxanthine + 5-Phospho-alpha-D-ribose 1-diphosphate (R01132, EC 2.4.2.8). Catalysed by hypoxanthine phosphoribosyltransferase: hpt (CJ228_009920).
* GMP => IMP. IMP + Ammonia + NADP+ <=> GMP + NADPH + H+ (R01134, EC 1.7.1.7). Catalysed by GMP reductase: CJ228_001815.
* dGTP => Deoxyguanosine. dGTP + H2O <=> Deoxyguanosine + Triphosphate (R01856, EC 3.1.5.1). Catalysed by dGTPase: CJ228_000945.
* dGMP => Deoxyguanosine. dGMP + H2O <=> Deoxyguanosine + Orthophosphate (R01968, EC 3.1.3.5). Catalysed by 5'-nucleotidase: CJ228_011465.
* Deoxyguanosine <=> Guanine. Deoxyguanosine + Orthophosphate <=> Guanine + 2-Deoxy-D-ribose 1-phosphate (R01969, EC 2.4.2.1). Catalysed by purine-nucleoside phosphorylase: CJ228_000625.
* Guanine => GMP. GMP + Diphosphate <=> Guanine + 5-Phospho-alpha-D-ribose 1-diphosphate (R01229, EC 2.4.2.8). Catalysed by hypoxanthine phosphoribosyltransferase: hpt.
* dGMP <=> dGDP. ATP + dGMP <=> ADP + dGDP (R02090, EC 2.7.4.8). Catalysed by guanylate kinase: gmk.
* Uracil => UMP. UMP + Diphosphate <=> Uracil + 5-Phospho-alpha-D-ribose 1-diphosphate (R00966, EC 2.4.2.9). Catalysed by uracil phosphoribosyltransferase: upp (CJ228_011060); pyrimidine operon attenuation protein / uracil phosphoribosyltransferase: pyrR (CJ228_004050).
* UMP => Uridine. UMP + H2O <=> Uridine + Orthophosphate (R00963, EC 3.1.3.5). Catalysed by 5'-nucleotidase: CJ228_011465.
* Uridine => UMP. ATP + Uridine <=> ADP + UMP (R00964, EC 2.7.1.48). Catalysed by uridine kinase: CJ228_009640.
* Uridine => UMP. GTP + Uridine <=> GDP + UMP (R00968, EC 2.7.1.48). Catalysed by uridine kinase: CJ228_009640.
* CMP => Cytidine. CMP + H2O <=> Cytidine + Orthophosphate (R00511, EC 3.1.3.5). Catalysed by 5'-nucleotidase: CJ228_011465.
* Cytidine => CMP. ATP + Cytidine <=> ADP + CMP (R00513, EC 2.7.1.48). Catalysed by uridine kinase: CJ228_009640.
* CMP <=> CDP. ATP + CMP <=> ADP + CDP (R00512, EC 2.7.4.25). Catalysed by CMP/dCMP kinase: cmk (CJ228_004760).
* Cytidine => CMP. GTP + Cytidine <=> GDP + CMP (R00517, EC 2.7.1.48). Catalysed by uridine kinase: CJ228_009640.
* Cytidine => Uridine. Cytidine + H2O <=> Uridine + Ammonia (R01878, EC 3.5.4.5). Catalysed by cytidine deaminase: CJ228_000275.
* dUMP => dUDP. ATP + dUMP <=> ADP + dUDP (R02098, EC 2.7.4.9). Catalysed by dTMP kinase: tmk.
* dUMP => Deoxyuridine. dUMP + H2O <=> Deoxyuridine + Orthophosphate (R02102, EC 3.1.3.5). Catalysed by 5'-nucleotidase: CJ228_011465.
* Deoxyuridine => dUMP. ATP + Deoxyuridine <=> ADP + dUMP (R02099, EC 2.7.1.21). Catalysed by thymidine kinase: CJ228_010400.
* dCMP => Deoxycytidine. dCMP + H2O <=> Deoxycytidine + Orthophosphate (R01664, EC 3.1.3.5). Catalysed by 5'-nucleotidase: CJ228_011465.
* dCMP <=> dCDP. ATP + dCMP <=> ADP + dCDP (R01665, EC 2.7.4.25). Catalysed by CMP/dCMP kinase: cmk.
* Deoxycytidine => Deoxyuridine. Deoxycytidine + H2O <=> Deoxyuridine + Ammonia (R02485, EC 3.5.4.5). Catalysed by cytidine deaminase: CJ228_000275.
* dCTP => dUTP. dCTP + H2O <=> dUTP + Ammonia (R02325, EC 3.5.4.13). Catalysed by dCTP deaminase: dcd (CJ228_007095).
* dTMP => Thymidine. dTMP + H2O <=> Thymidine + Orthophosphate (R01569, EC 3.1.3.5). Catalysed by 5'-nucleotidase: CJ228_011465.
* Thymidine => dTMP. ATP + Thymidine <=> ADP + dTMP (R01567, EC 2.7.1.21). Catalysed by thymidine kinase: CJ228_010400.
* Thymidine <=> Thymine. Thymidine + Orthophosphate <=> Thymine + 2-Deoxy-D-ribose 1-phosphate (R01570, EC 2.4.2.4). Catalysed by thymidine phosphorylase: CJ228_000280.
* Inosine => Hypoxanthine. Inosine + H2O <=> Hypoxanthine + D-Ribose (R01770, EC 3.2.2.1). Catalysed by purine nucleosidase: CJ228_009515.
* Adenosine => Adenine. Adenosine + H2O <=> Adenine + D-Ribose (R01245, EC 3.2.2.1). Catalysed by purine nucleosidase: CJ228_009515.
* Adenosine <=> Adenine. Adenosine + Orthophosphate <=> Adenine + alpha-D-Ribose 1-phosphate (R01561, EC 2.4.2.1). Catalysed by purine-nucleoside phosphorylase: CJ228_000625; purine-nucleoside/S-methyl-5'-thioadenosine phosphorylase / adenosine deaminase: CJ228_004570.
* Xanthine => Xanthosine 5'-phosphate. Xanthosine 5'-phosphate + Diphosphate <=> Xanthine + 5-Phospho-alpha-D-ribose 1-diphosphate (R02142, EC 2.4.2.8). Catalysed by hypoxanthine phosphoribosyltransferase: hpt.
* Xanthosine 5'-phosphate => Xanthosine. Xanthosine 5'-phosphate + H2O <=> Xanthosine + Orthophosphate (R02719, EC 3.1.3.5). Catalysed by 5'-nucleotidase: CJ228_011465.
* Xanthosine => Xanthine. Xanthosine + H2O <=> Xanthine + D-Ribose (R02143, EC 3.2.2.1). Catalysed by purine nucleosidase: CJ228_009515.
* Xanthosine <=> Xanthine. Xanthosine + Orthophosphate <=> Xanthine + alpha-D-Ribose 1-phosphate (R02297, EC 2.4.2.1). Catalysed by purine-nucleoside phosphorylase: CJ228_000625.
* Guanosine => Guanine. Guanosine + H2O <=> Guanine + D-Ribose (R01677, EC 3.2.2.1). Catalysed by purine nucleosidase: CJ228_009515.
* XTP => Xanthosine 5'-phosphate. XTP + H2O <=> Xanthosine 5'-phosphate + Diphosphate (R02720, EC 3.6.1.66). Catalysed by XTP/dITP diphosphohydrolase: CJ228_002125.
* dIDP <=> dITP. ATP + dIDP <=> ADP + dITP (R03530, EC 2.7.4.6). Catalysed by nucleoside-diphosphate kinase: ndk.
* dITP => 2'-Deoxyinosine 5'-phosphate. dITP + H2O <=> 2'-Deoxyinosine 5'-phosphate + Diphosphate (R03531, EC 3.6.1.66). Catalysed by XTP/dITP diphosphohydrolase: CJ228_002125.
* 2'-Deoxyinosine 5'-phosphate => Deoxyinosine. 2'-Deoxyinosine 5'-phosphate + H2O <=> Deoxyinosine + Orthophosphate (R12958, EC 3.1.3.5). Catalysed by 5'-nucleotidase: CJ228_011465.
* Deoxyinosine <=> Hypoxanthine. Deoxyinosine + Orthophosphate <=> Hypoxanthine + 2-Deoxy-D-ribose 1-phosphate (R02748, EC 2.4.2.1). Catalysed by purine-nucleoside phosphorylase: CJ228_000625.
* IDP <=> ITP. ATP + IDP <=> ADP + ITP (R00722, EC 2.7.4.6). Catalysed by nucleoside-diphosphate kinase: ndk.
* dAMP <=> dADP. ATP + dAMP <=> ADP + dADP (R01547, EC 2.7.4.3). Catalysed by adenylate kinase: CJ228_006085.
* dAMP => Deoxyadenosine. dAMP + H2O <=> Deoxyadenosine + Orthophosphate (R02088, EC 3.1.3.5). Catalysed by 5'-nucleotidase: CJ228_011465.
* Deoxyadenosine => Deoxyinosine. Deoxyadenosine + H2O <=> Deoxyinosine + Ammonia (R02556, EC 3.5.4.4). Catalysed by adenosine deaminase: CJ228_000290.
* Deoxyadenosine <=> Adenine. Deoxyadenosine + Orthophosphate <=> Adenine + 2-Deoxy-D-ribose 1-phosphate (R02557, EC 2.4.2.1). Catalysed by purine-nucleoside phosphorylase: CJ228_000625.

Name of this pathway: Nucleotide metabolism - Micrococcus lylae
KEGG pathway mly01232
Class: Pathway map

Modules complete in this genome
* Adenine ribonucleotide biosynthesis, IMP => ADP,ATP (M00049)
* Guanine ribonucleotide biosynthesis, IMP => GDP,GTP (M00050)
* Pyrimidine ribonucleotide biosynthesis, UMP => UDP/UTP,CDP/CTP (M00052)
* Deoxyribonucleotide biosynthesis, ADP/GDP/CDP/UDP => dATP/dGTP/dCTP/dUTP (M00053)
* Pyrimidine deoxyribonucleotide biosynthesis, UDP => dTTP (M00938)
